Nicotinate and nicotinamide metabolism - Neisseria meningitidis FAM18 (serogroup C)
KEGG pathway nmc00760
Organism: Neisseria meningitidis FAM18 (serogroup C) (Prokaryotes > Bacteria > Betaproteobacteria > Neisseria)
Genes are placed on KEGG's reference pathway by orthology. The organism may not use every step.
Class: Metabolism > Metabolism of cofactors and vitamins

NAD biosynthesis, aspartate => quinolinate => NAD (module M00115, complete in this genome):
1. L-Aspartate => Iminoaspartate. L-Aspartate + Oxygen <=> Iminoaspartate + Hydrogen peroxide (R00481, EC 1.4.3.16). Catalysed by L-aspartate oxidase: nadB (NMC1773).
2. Iminoaspartate => Quinolinate. Quinolinate + 2 H2O + Orthophosphate <=> Iminoaspartate + Glycerone phosphate (R04292, EC 2.5.1.72). Catalysed by quinolinate synthase: nadA (NMC1772).
3. Quinolinate => Nicotinate D-ribonucleotide. Nicotinate D-ribonucleotide + Diphosphate + CO2 <=> Quinolinate + 5-Phospho-alpha-D-ribose 1-diphosphate (R03348, EC 2.4.2.19). Catalysed by nicotinate-nucleotide pyrophosphorylase (carboxylating): nadC (NMC1770).
4. Nicotinate D-ribonucleotide <=> Deamino-NAD+. ATP + Nicotinate D-ribonucleotide <=> Diphosphate + Deamino-NAD+ (R03005, EC 2.7.7.18). Catalysed by nicotinate-nucleotide adenylyltransferase: NMC2003.
5. Deamino-NAD+ => NAD+. ATP + Deamino-NAD+ + Ammonia <=> AMP + Diphosphate + NAD+ (R00189, EC 6.3.1.5). Catalysed by NAD+ synthase: nadE (NMC1299).

Further reactions:
Succinate semialdehyde => Succinate. Succinate semialdehyde + NAD+ + H2O <=> Succinate + NADH + H+ (R00713, EC 1.2.1.16, 1.2.1.24). Catalysed by succinate-semialdehyde dehydrogenase / glutarate-semialdehyde dehydrogenase: gabD (NMC1423); succinate-semialdehyde dehydrogenase: NMC1288.
Succinate semialdehyde => Succinate. Succinate semialdehyde + NADP+ + H2O <=> Succinate + NADPH + H+ (R00714, EC 1.2.1.16, 1.2.1.79). Catalysed by succinate-semialdehyde dehydrogenase / glutarate-semialdehyde dehydrogenase: gabD; succinate-semialdehyde dehydrogenase: NMC1288.
Nicotinate D-ribonucleotide <=> Nicotinate. Nicotinate D-ribonucleotide + Diphosphate + ADP + Orthophosphate <=> Nicotinate + 5-Phospho-alpha-D-ribose 1-diphosphate + ATP + H2O + H+ (R01724, EC 6.3.4.21). Catalysed by nicotinate phosphoribosyltransferase: pncB (NMC1435).
Nicotinate D-ribonucleotide => Nicotinate D-ribonucleoside. Nicotinate D-ribonucleotide + H2O <=> Nicotinate D-ribonucleoside + Orthophosphate (R03346, EC 3.1.3.5). Catalysed by 5'/3'-nucleotidase: surE (NMC1419).
Nicotinamide => Nicotinate. Nicotinamide + H2O <=> Nicotinate + Ammonia (R01268, EC 3.5.1.19). Catalysed by nicotinamidase/pyrazinamidase: pncA (NMC2135).
Nicotinamide D-ribonucleotide <=> NAD+. ATP + Nicotinamide D-ribonucleotide <=> Diphosphate + NAD+ (R00137, EC 2.7.7.18). Catalysed by nicotinate-nucleotide adenylyltransferase: NMC2003.
NAD+ => NADP+. ATP + NAD+ <=> ADP + NADP+ (R00104, EC 2.7.1.23). Catalysed by NAD+ kinase: NMC0758.
NAD+ <=> NADP+. NADPH + NAD+ + H+ <=> NADP+ + NADH + H+ (R13176, EC 7.1.1.1). Catalysed by proton-translocating NAD(P)+ transhydrogenase subunit alpha: pntA (NMC0960); proton-translocating NAD(P)+ transhydrogenase subunit beta: pntB (NMC0958).
Nicotinamide D-ribonucleotide => Nicotinate D-ribonucleotide. Nicotinamide D-ribonucleotide + H2O <=> Nicotinate D-ribonucleotide + Ammonia (R02322, EC 3.5.1.42). Catalysed by nicotinamide-nucleotide amidase: NMC0019.
Nicotinamide D-ribonucleotide => Nicotinamide-beta-riboside. Nicotinamide D-ribonucleotide + H2O <=> Nicotinamide-beta-riboside + Orthophosphate (R02323, EC 3.1.3.5). Catalysed by 5'/3'-nucleotidase: surE.

Modules complete in this genome:
NAD biosynthesis, aspartate => quinolinate => NAD (M00115)
